A KEGG organism pathway
Organism: Limosilactobacillus fermentum IFO 3956 (Prokaryotes > Bacteria > Bacilli > Limosilactobacillus) (part 2 of 4)
The steps and any description are KEGG's general ones. This genome's genes are matched to them by orthology.

## Reaction sequence 14
(2) D-4'-Phosphopantothenate <=> (R)-4'-Phosphopantothenoyl-L-cysteine. CTP + D-4'-Phosphopantothenate + L-Cysteine <=> CMP + Diphosphate + (R)-4'-Phosphopantothenoyl-L-cysteine (R04231, EC 6.3.2.5). Catalysed by phosphopantothenoylcysteine decarboxylase / phosphopantothenate---cysteine ligase: LAF_1253.
(3) (R)-4'-Phosphopantothenoyl-L-cysteine <=> Pantetheine 4'-phosphate. (R)-4'-Phosphopantothenoyl-L-cysteine <=> Pantetheine 4'-phosphate + CO2 (R03269, EC 4.1.1.36). Catalysed by phosphopantothenoylcysteine decarboxylase / phosphopantothenate---cysteine ligase: LAF_1253.
(4) Pantetheine 4'-phosphate <=> Dephospho-CoA. ATP + Pantetheine 4'-phosphate <=> Diphosphate + Dephospho-CoA (R03035, EC 2.7.7.3). Catalysed by pantetheine-phosphate adenylyltransferase: LAF_0606.
(5) Dephospho-CoA <=> CoA. ATP + Dephospho-CoA <=> ADP + CoA (R00130, EC 2.7.1.24). Catalysed by dephospho-CoA kinase: LAF_1315.

## Reaction sequence 15
(1) GTP <=> (8S)-3',8-Cyclo-7,8-dihydroguanosine 5'-triphosphate. GTP + S-Adenosyl-L-methionine + Reduced acceptor <=> (8S)-3',8-Cyclo-7,8-dihydroguanosine 5'-triphosphate + 5'-Deoxyadenosine + L-Methionine + Acceptor (R09394, EC 4.1.99.22). Catalysed by GTP 3',8-cyclase: LAF_1080.
(2) (8S)-3',8-Cyclo-7,8-dihydroguanosine 5'-triphosphate <=> Precursor Z. (8S)-3',8-Cyclo-7,8-dihydroguanosine 5'-triphosphate + H2O <=> Precursor Z + Diphosphate (R11372, EC 4.6.1.17). Catalysed by cyclic pyranopterin monophosphate synthase: LAF_1066.
(3) Precursor Z <=> Molybdopterin. Precursor Z + 2 Thiocarboxy-[sulfur-carrier protein] <=> Molybdopterin + 2 Sulfur-carrier protein (R09395, EC 2.8.1.12). Catalysed by molybdopterin synthase catalytic subunit: LAF_1082.
(4) Molybdopterin <=> Adenylated molybdopterin. ATP + Molybdopterin <=> Diphosphate + Adenylated molybdopterin (R09726, EC 2.7.7.75). Catalysed by molybdopterin adenylyltransferase: LAF_1064.
(5) Adenylated molybdopterin <=> Molybdoenzyme molybdenum cofactor. Adenylated molybdopterin + Molybdate <=> Molybdoenzyme molybdenum cofactor + AMP + H2O (R09735, EC 2.10.1.1). Catalysed by molybdopterin molybdotransferase: LAF_1065.

## Reaction sequence 16
(1) IMP <=> N6-(1,2-Dicarboxyethyl)-AMP. GTP + IMP + L-Aspartate <=> GDP + Orthophosphate + N6-(1,2-Dicarboxyethyl)-AMP (R01135, EC 6.3.4.4). Catalysed by adenylosuccinate synthase: LAF_0044.
(2) N6-(1,2-Dicarboxyethyl)-AMP <=> AMP. N6-(1,2-Dicarboxyethyl)-AMP <=> Fumarate + AMP (R01083, EC 4.3.2.2). Catalysed by adenylosuccinate lyase: LAF_0120.
(3) AMP <=> ADP. ATP + AMP <=> 2 ADP (R00127, EC 2.7.4.3). Catalysed by adenylate kinase: LAF_1494.
(4) ADP <=> ATP. ATP + NDP <=> ADP + Nucleoside triphosphate (R00331, EC 2.7.4.6). Catalysed by nucleoside-diphosphate kinase: LAF_1008.

## Reaction sequence 17
(1) Tetrahydrofolate <=> 5,10-Methylenetetrahydrofolate. 5,10-Methylenetetrahydrofolate + Glycine + H2O <=> Tetrahydrofolate + L-Serine (R00945, EC 2.1.2.1). Catalysed by glycine hydroxymethyltransferase: LAF_0430.
(2) 5,10-Methylenetetrahydrofolate <=> 5,10-Methenyltetrahydrofolate. 5,10-Methylenetetrahydrofolate + NADP+ <=> 5,10-Methenyltetrahydrofolate + NADPH (R01220, EC 1.5.1.5). Catalysed by methylenetetrahydrofolate dehydrogenase (NADP+) / methenyltetrahydrofolate cyclohydrolase: LAF_1263.
(3) 5,10-Methenyltetrahydrofolate <=> 10-Formyltetrahydrofolate. 5,10-Methenyltetrahydrofolate + H2O <=> 10-Formyltetrahydrofolate + H+ (R01655, EC 3.5.4.9). Catalysed by methylenetetrahydrofolate dehydrogenase (NADP+) / methenyltetrahydrofolate cyclohydrolase: LAF_1263.
(4) 10-Formyltetrahydrofolate <=> Tetrahydrofolate. Tetrahydrofolate + Formate + ATP <=> ADP + Orthophosphate + 10-Formyltetrahydrofolate (R00943, EC 6.3.4.3). Catalysed by formate--tetrahydrofolate ligase: LAF_0117.

## Reaction sequence 18
(1) D-Galactose <=> alpha-D-Galactose (R10619, EC 5.1.3.3). Catalysed by aldose 1-epimerase: LAF_1662.
(2) alpha-D-Galactose <=> alpha-D-Galactose 1-phosphate. ATP + alpha-D-Galactose <=> ADP + alpha-D-Galactose 1-phosphate (R01092, EC 2.7.1.6). Catalysed by galactokinase: LAF_1792.
(3) alpha-D-Galactose 1-phosphate + UDP-glucose <=> UDP-alpha-D-galactose + D-Glucose 1-phosphate. UDP-glucose + alpha-D-Galactose 1-phosphate <=> D-Glucose 1-phosphate + UDP-alpha-D-galactose (R00955, EC 2.7.7.12). Catalysed by UDPglucose--hexose-1-phosphate uridylyltransferase: LAF_1791.
(4) UDP-alpha-D-galactose <=> UDP-glucose. UDP-glucose <=> UDP-alpha-D-galactose (R00291, EC 5.1.3.2). Catalysed by UDP-glucose 4-epimerase: LAF_0296.

## Reaction sequence 19 (genes listed for only part of it)
(1) Acetyl-CoA <=> Malonyl-CoA. ATP + Acetyl-CoA + HCO3- <=> ADP + Orthophosphate + Malonyl-CoA (R00742, EC 6.4.1.2). Catalysed by acetyl-CoA carboxylase, biotin carboxylase subunit: LAF_0317, LAF_1611; acetyl-CoA carboxylase carboxyl transferase subunit alpha: LAF_0319; acetyl-CoA carboxylase carboxyl transferase subunit beta: LAF_0318; acetyl-CoA carboxylase biotin carboxyl carrier protein: LAF_0315, LAF_1610.
(2) Malonyl-CoA <=> Malonyl-[acyl-carrier protein]. Malonyl-CoA + Acyl-carrier protein <=> CoA + Malonyl-[acyl-carrier protein] (R01626, EC 2.3.1.39). Catalysed by [acyl-carrier-protein] S-malonyltransferase: LAF_0312.
(3) From the substrate of step 1: Acetyl-CoA <=> Acetyl-[acyl-carrier protein]. Reaction R01624. No gene is listed for this step.
(4) Acetyl-[acyl-carrier protein] + Malonyl-[acyl-carrier protein] <=> Acetoacetyl-[acp]. Reaction R04355 (LAF_0314), as in step 1 of reaction sequence 1.
  Alternative to steps 3-4: Acetyl-CoA + Malonyl-[acyl-carrier protein] <=> Acetoacetyl-[acp]. Acetyl-CoA + Malonyl-[acyl-carrier protein] <=> Acetoacetyl-[acp] + CoA + CO2 (R10707, EC 2.3.1.180). Catalysed by 3-oxoacyl-[acyl-carrier-protein] synthase III: LAF_0310.

## Reaction sequence 20
(1) D-Glucose 1-phosphate <=> dTDP-glucose. dTTP + D-Glucose 1-phosphate <=> Diphosphate + dTDP-glucose (R02328, EC 2.7.7.24). Catalysed by glucose-1-phosphate thymidylyltransferase: LAF_0096.
(2) dTDP-glucose <=> dTDP-4-oxo-6-deoxy-D-glucose. dTDP-glucose <=> dTDP-4-oxo-6-deoxy-D-glucose + H2O (R06513, EC 4.2.1.46). Catalysed by dTDP-glucose 4,6-dehydratase: LAF_0098, LAF_1401.
(3) dTDP-4-oxo-6-deoxy-D-glucose <=> dTDP-4-dehydro-beta-L-rhamnose (R06514, EC 5.1.3.13). Catalysed by dTDP-4-dehydrorhamnose 3,5-epimerase: LAF_0097.
(4) dTDP-4-dehydro-beta-L-rhamnose <=> dTDP-L-rhamnose. dTDP-L-rhamnose + NADP+ <=> dTDP-4-dehydro-beta-L-rhamnose + NADPH + H+ (R02777, EC 1.1.1.133). Catalysed by dTDP-4-dehydrorhamnose reductase: LAF_0099.

## Reaction sequence 21
(1) 5-(2-Hydroxyethyl)-4-methylthiazole <=> 4-Methyl-5-(2-phosphooxyethyl)thiazole. ATP + 5-(2-Hydroxyethyl)-4-methylthiazole <=> ADP + 4-Methyl-5-(2-phosphooxyethyl)thiazole (R04448, EC 2.7.1.50). Catalysed by hydroxyethylthiazole kinase: LAF_0803.
(2) New starting compound: 4-Amino-5-hydroxymethyl-2-methylpyrimidine <=> 4-Amino-2-methyl-5-(phosphooxymethyl)pyrimidine. ATP + 4-Amino-5-hydroxymethyl-2-methylpyrimidine <=> ADP + 4-Amino-2-methyl-5-(phosphooxymethyl)pyrimidine (R03471, EC 2.7.1.49). Catalysed by hydroxymethylpyrimidine/phosphomethylpyrimidine kinase: LAF_0800, LAF_0802.
(3) 4-Amino-2-methyl-5-(phosphooxymethyl)pyrimidine <=> 4-Amino-5-hydroxymethyl-2-methylpyrimidine diphosphate. ATP + 4-Amino-2-methyl-5-(phosphooxymethyl)pyrimidine <=> ADP + 4-Amino-5-hydroxymethyl-2-methylpyrimidine diphosphate (R04509, EC 2.7.4.7). Catalysed by hydroxymethylpyrimidine/phosphomethylpyrimidine kinase: LAF_0800, LAF_0802.
(4) 4-Amino-5-hydroxymethyl-2-methylpyrimidine diphosphate + 4-Methyl-5-(2-phosphooxyethyl)thiazole <=> Thiamin monophosphate. 4-Amino-5-hydroxymethyl-2-methylpyrimidine diphosphate + 4-Methyl-5-(2-phosphooxyethyl)thiazole <=> Diphosphate + Thiamin monophosphate (R03223, EC 2.5.1.3). Catalysed by thiamine-phosphate pyrophosphorylase: LAF_0801.

## Reaction sequence 22
(1) Dimethylallyl diphosphate + Isopentenyl diphosphate <=> Geranyl diphosphate. Dimethylallyl diphosphate + Isopentenyl diphosphate <=> Diphosphate + Geranyl diphosphate (R01658, EC 2.5.1.1). Catalysed by geranylgeranyl diphosphate synthase, type II: LAF_1260.
(2) Geranyl diphosphate + Isopentenyl diphosphate <=> trans,trans-Farnesyl diphosphate. Geranyl diphosphate + Isopentenyl diphosphate <=> Diphosphate + trans,trans-Farnesyl diphosphate (R02003, EC 2.5.1.10). Catalysed by geranylgeranyl diphosphate synthase, type II: LAF_1260.
(3) trans,trans-Farnesyl diphosphate + Isopentenyl diphosphate <=> Geranylgeranyl diphosphate. trans,trans-Farnesyl diphosphate + Isopentenyl diphosphate <=> Diphosphate + Geranylgeranyl diphosphate (R02061, EC 2.5.1.29). Catalysed by geranylgeranyl diphosphate synthase, type II: LAF_1260.

## Reaction sequence 23
(1) L-Glutamate <=> L-Glutamyl 5-phosphate. ATP + L-Glutamate <=> ADP + L-Glutamyl 5-phosphate (R00239, EC 2.7.2.11). Catalysed by glutamate 5-kinase: LAF_1357.
(2) L-Glutamyl 5-phosphate <=> L-Glutamate 5-semialdehyde. L-Glutamate 5-semialdehyde + Orthophosphate + NADP+ <=> L-Glutamyl 5-phosphate + NADPH + H+ (R03313, EC 1.2.1.41). Catalysed by glutamate-5-semialdehyde dehydrogenase: LAF_1356.
(3) L-Glutamate 5-semialdehyde <=> (S)-1-Pyrroline-5-carboxylate. L-Glutamate 5-semialdehyde <=> (S)-1-Pyrroline-5-carboxylate + H2O (R03314). Non-enzymatic.
(4) (S)-1-Pyrroline-5-carboxylate <=> L-Proline. L-Proline + NADP+ <=> (S)-1-Pyrroline-5-carboxylate + NADPH + H+ (R01251, EC 1.5.1.2). Catalysed by pyrroline-5-carboxylate reductase: LAF_1394.

## Reaction sequence 24
(1) alpha-D-Glucose <=> alpha-D-Glucose 6-phosphate. ATP + alpha-D-Glucose <=> ADP + alpha-D-Glucose 6-phosphate (R01786, EC 2.7.1.2). Catalysed by glucokinase: LAF_1279.
(2) alpha-D-Glucose 6-phosphate <=> D-Glucose 1-phosphate. D-Glucose 1-phosphate <=> alpha-D-Glucose 6-phosphate (R00959, EC 5.4.2.2). Catalysed by phosphoglucomutase: LAF_0350.
(3) D-Glucose 1-phosphate <=> UDP-glucose. UTP + D-Glucose 1-phosphate <=> Diphosphate + UDP-glucose (R00289, EC 2.7.7.9). Catalysed by UTP--glucose-1-phosphate uridylyltransferase: LAF_0340.

## Reaction sequence 25
(1) Carbamoyl phosphate + L-Ornithine <=> L-Citrulline. Carbamoyl phosphate + L-Ornithine <=> Orthophosphate + L-Citrulline (R01398, EC 2.1.3.3). Catalysed by ornithine carbamoyltransferase: LAF_0298.
(2) L-Citrulline + L-Aspartate <=> N-(L-Arginino)succinate. ATP + L-Citrulline + L-Aspartate <=> AMP + Diphosphate + N-(L-Arginino)succinate (R01954, EC 6.3.4.5). Catalysed by argininosuccinate synthase: LAF_1625.
(3) N-(L-Arginino)succinate <=> L-Arginine + Fumarate. N-(L-Arginino)succinate <=> Fumarate + L-Arginine (R01086, EC 4.3.2.1). Catalysed by argininosuccinate lyase: LAF_1624.

## Reaction sequence 26
(1) L-Serine <=> O-Acetyl-L-serine. L-Serine + Acetyl-CoA <=> O-Acetyl-L-serine + CoA (R00586, EC 2.3.1.30). Catalysed by serine O-acetyltransferase: LAF_0345.
(2) O-Acetyl-L-serine + Hydrogen sulfide <=> L-Cysteine. O-Acetyl-L-serine + Hydrogen sulfide <=> L-Cysteine + Acetate (R00897, EC 2.5.1.47). Catalysed by cysteine synthase: LAF_0346, LAF_0974.

## Reaction sequence 27
(1) Acetyl-CoA <=> Acetyl phosphate. Acetyl-CoA + Orthophosphate <=> CoA + Acetyl phosphate (R00230, EC 2.3.1.8). Catalysed by phosphate acetyltransferase: LAF_0374.
(2) Acetyl phosphate <=> Acetate. ATP + Acetate <=> ADP + Acetyl phosphate (R00315, EC 2.7.2.1). Catalysed by acetate kinase: LAF_0550.

## Reaction sequence 28 (genes listed for only part of it)
(1) GTP <=> Formamidopyrimidine nucleoside triphosphate. GTP + H2O <=> Formamidopyrimidine nucleoside triphosphate (R00428, EC 3.5.4.16). Catalysed by GTP cyclohydrolase IA: LAF_1339.
(2) Formamidopyrimidine nucleoside triphosphate <=> 2,5-Diaminopyrimidine nucleoside triphosphate. Formamidopyrimidine nucleoside triphosphate + H2O <=> 2,5-Diaminopyrimidine nucleoside triphosphate + Formate (R05046, EC 3.5.4.16). Catalysed by GTP cyclohydrolase IA: LAF_1339.
(3) 2,5-Diaminopyrimidine nucleoside triphosphate <=> 2,5-Diamino-6-(5'-triphosphoryl-3',4'-trihydroxy-2'-oxopentyl)-amino-4-oxopyrimidine (R05048, EC 3.5.4.16). Catalysed by GTP cyclohydrolase IA: LAF_1339.
(4) 2,5-Diamino-6-(5'-triphosphoryl-3',4'-trihydroxy-2'-oxopentyl)-amino-4-oxopyrimidine <=> 7,8-Dihydroneopterin 3'-triphosphate. 7,8-Dihydroneopterin 3'-triphosphate + H2O <=> 2,5-Diamino-6-(5'-triphosphoryl-3',4'-trihydroxy-2'-oxopentyl)-amino-4-oxopyrimidine (R04639, EC 3.5.4.16). Catalysed by GTP cyclohydrolase IA: LAF_1339.
(5) 7,8-Dihydroneopterin 3'-triphosphate <=> Dihydroneopterin phosphate. Reaction R04638. No gene is listed for this step.
(6) Dihydroneopterin phosphate <=> 7,8-Dihydroneopterin. Reaction R04621. No gene is listed for this step.
(7) 7,8-Dihydroneopterin <=> 6-(Hydroxymethyl)-7,8-dihydropterin. 7,8-Dihydroneopterin <=> Glycolaldehyde + 6-(Hydroxymethyl)-7,8-dihydropterin (R03504, EC 4.1.2.25). Catalysed by 7,8-dihydroneopterin aldolase/epimerase/oxygenase: LAF_1341.
(8) 6-(Hydroxymethyl)-7,8-dihydropterin <=> 6-Hydroxymethyl-7,8-dihydropterin diphosphate. ATP + 6-(Hydroxymethyl)-7,8-dihydropterin <=> AMP + 6-Hydroxymethyl-7,8-dihydropterin diphosphate (R03503, EC 2.7.6.3). Catalysed by 2-amino-4-hydroxy-6-hydroxymethyldihydropteridine diphosphokinase: LAF_1340.
(9) From the product of step 7: 6-(Hydroxymethyl)-7,8-dihydropterin <=> Dihydropteroate. 6-(Hydroxymethyl)-7,8-dihydropterin + 4-Aminobenzoate <=> Dihydropteroate + H2O (R03066, EC 2.5.1.15). Catalysed by dihydropteroate synthase: LAF_1336.
(10) From the product of step 8: 6-Hydroxymethyl-7,8-dihydropterin diphosphate <=> Dihydropteroate. 6-Hydroxymethyl-7,8-dihydropterin diphosphate + 4-Aminobenzoate <=> Diphosphate + Dihydropteroate (R03067, EC 2.5.1.15). Catalysed by dihydropteroate synthase: LAF_1336.
(11) Dihydropteroate <=> Dihydrofolate. ATP + Dihydropteroate + L-Glutamate <=> ADP + Orthophosphate + Dihydrofolate (R02237, EC 6.3.2.12, 6.3.2.17). Catalysed by dihydrofolate synthase / folylpolyglutamate synthase: LAF_0498, LAF_1338.
(12) Dihydrofolate <=> Tetrahydrofolate. Tetrahydrofolate + NAD+ <=> Dihydrofolate + NADH + H+ (R00936, EC 1.5.1.3). Catalysed by dihydrofolate reductase: LAF_0888. Alternatively: Tetrahydrofolate + NADP+ <=> Dihydrofolate + NADPH + H+ (R00939, EC 1.5.1.3). Catalysed by dihydrofolate reductase: LAF_0888.

## Reaction sequence 29 (genes listed for only part of it)
(1) L-Aspartate <=> 4-Phospho-L-aspartate. Reaction R00480 (LAF_0853), as in step 1 of reaction sequence 5.
(2) 4-Phospho-L-aspartate <=> L-Aspartate 4-semialdehyde. Reaction R02291 (LAF_0860), as in step 2 of reaction sequence 5.
(3) L-Aspartate 4-semialdehyde <=> (2S,4S)-4-Hydroxy-2,3,4,5-tetrahydrodipicolinate. Reaction R10147 (LAF_0857), as in step 3 of reaction sequence 5.
(4) (2S,4S)-4-Hydroxy-2,3,4,5-tetrahydrodipicolinate <=> 2,3,4,5-Tetrahydrodipicolinate. Reaction R04198 (LAF_0858), as in step 4 of reaction sequence 5. Alternatively: Reaction R04199 (LAF_0858), as in step 4 of reaction sequence 5.
(5) 2,3,4,5-Tetrahydrodipicolinate <=> N-Succinyl-2-L-amino-6-oxoheptanedioate. Reaction R04365. No gene is listed for this step.
(6) N-Succinyl-2-L-amino-6-oxoheptanedioate <=> N-Succinyl-LL-2,6-diaminoheptanedioate. N-Succinyl-LL-2,6-diaminoheptanedioate + 2-Oxoglutarate <=> N-Succinyl-2-L-amino-6-oxoheptanedioate + L-Glutamate (R04475, EC 2.6.1.17). Catalysed by acetylornithine/N-succinyldiaminopimelate aminotransferase: LAF_0723.
(7) N-Succinyl-LL-2,6-diaminoheptanedioate <=> LL-2,6-Diaminoheptanedioate. N-Succinyl-LL-2,6-diaminoheptanedioate + H2O <=> Succinate + LL-2,6-Diaminoheptanedioate (R02734, EC 3.5.1.18). Catalysed by succinyl-diaminopimelate desuccinylase: LAF_0056, LAF_0788, LAF_1015.
(8) LL-2,6-Diaminoheptanedioate <=> meso-2,6-Diaminoheptanedioate. Reaction R02735 (LAF_0852), as in step 8 of reaction sequence 5.
(9) meso-2,6-Diaminoheptanedioate <=> L-Lysine. Reaction R00451 (LAF_0854), as in step 9 of reaction sequence 5.

## Reaction sequence 30 (genes listed for only part of it)
(1) L-Aspartate <=> 4-Phospho-L-aspartate. Reaction R00480 (LAF_0853), as in step 1 of reaction sequence 5.
(2) 4-Phospho-L-aspartate <=> L-Aspartate 4-semialdehyde. Reaction R02291 (LAF_0860), as in step 2 of reaction sequence 5.
(3) L-Aspartate 4-semialdehyde <=> L-Homoserine. Reaction R01773 (LAF_0825, LAF_1145), as in step 3 of reaction sequence 10. Alternatively: Reaction R01775 (LAF_0825, LAF_1145), as in step 3 of reaction sequence 10.
(4) L-Homoserine <=> O-Succinyl-L-homoserine. Succinyl-CoA + L-Homoserine <=> CoA + O-Succinyl-L-homoserine (R01777, EC 2.3.1.46). Catalysed by homoserine O-succinyltransferase/O-acetyltransferase: LAF_0826.
(5) O-Succinyl-L-homoserine <=> L-Cystathionine. O-Succinyl-L-homoserine + L-Cysteine <=> L-Cystathionine + Succinate (R03260, EC 2.5.1.48). Catalysed by cystathionine gamma-synthase: LAF_0815.
(6) From the product of step 3: L-Homoserine <=> O-Phospho-L-homoserine. Reaction R01771 (LAF_1146), as in step 4 of reaction sequence 10.
(7) O-Phospho-L-homoserine <=> L-Cystathionine. Reaction R13363. No gene is listed for this step.
(8) L-Cystathionine <=> L-Homocysteine. L-Cystathionine + H2O <=> L-Homocysteine + Ammonia + Pyruvate (R01286, EC 4.4.1.13). Catalysed by cysteine-S-conjugate beta-lyase: LAF_0814, LAF_0973; cysteine-S-conjugate beta-lyase: LAF_0942.
(9) L-Homocysteine <=> L-Methionine. Reaction R00946 or R04405. No gene is listed for this step.

## Reaction sequence 31 (genes listed for only part of it)
(1) Malonyl-[acyl-carrier protein] <=> Malonyl-[acp] methyl ester. Reaction R09543. No gene is listed for this step.
(2) Malonyl-[acp] methyl ester <=> 3-Ketoglutaryl-[acp] methyl ester. Malonyl-[acp] methyl ester + Malonyl-[acyl-carrier protein] <=> 3-Ketoglutaryl-[acp] methyl ester + CO2 + Acyl-carrier protein (R10115, EC 2.3.1.179). Catalysed by 3-oxoacyl-[acyl-carrier-protein] synthase II: LAF_0314.
(3) 3-Ketoglutaryl-[acp] methyl ester <=> 3-Hydroxyglutaryl-[acp] methyl ester. 3-Ketoglutaryl-[acp] methyl ester + NADPH + H+ <=> 3-Hydroxyglutaryl-[acp] methyl ester + NADP+ (R10116, EC 1.1.1.100). Catalysed by 3-oxoacyl-[acyl-carrier protein] reductase: LAF_0313.
(4) 3-Hydroxyglutaryl-[acp] methyl ester <=> Enoylglutaryl-[acp] methyl ester. 3-Hydroxyglutaryl-[acp] methyl ester <=> Enoylglutaryl-[acp] methyl ester + H2O (R10117, EC 4.2.1.59). Catalysed by 3-hydroxyacyl-[acyl-carrier-protein] dehydratase: LAF_0308, LAF_0316.
(5) Enoylglutaryl-[acp] methyl ester <=> Glutaryl-[acp] methyl ester. Enoylglutaryl-[acp] methyl ester + NADPH + H+ <=> Glutaryl-[acp] methyl ester + NADP+ (R10118, EC 1.3.1.10). Catalysed by enoyl-[acyl-carrier protein] reductase I: LAF_0320.
(6) Glutaryl-[acp] methyl ester <=> 3-Ketopimeloyl-[acp] methyl ester. Glutaryl-[acp] methyl ester + Malonyl-[acyl-carrier protein] <=> 3-Ketopimeloyl-[acp] methyl ester + CO2 + Acyl-carrier protein (R10119, EC 2.3.1.179). Catalysed by 3-oxoacyl-[acyl-carrier-protein] synthase II: LAF_0314.
(7) 3-Ketopimeloyl-[acp] methyl ester <=> 3-Hydroxypimeloyl-[acp] methyl ester. 3-Ketopimeloyl-[acp] methyl ester + NADPH + H+ <=> 3-Hydroxypimeloyl-[acp] methyl ester + NADP+ (R10120, EC 1.1.1.100). Catalysed by 3-oxoacyl-[acyl-carrier protein] reductase: LAF_0313.
(8) 3-Hydroxypimeloyl-[acp] methyl ester <=> Enoylpimeloyl-[acp] methyl ester. 3-Hydroxypimeloyl-[acp] methyl ester <=> Enoylpimeloyl-[acp] methyl ester + H2O (R10121, EC 4.2.1.59). Catalysed by 3-hydroxyacyl-[acyl-carrier-protein] dehydratase: LAF_0308, LAF_0316.
(9) Enoylpimeloyl-[acp] methyl ester <=> Pimeloyl-[acyl-carrier protein] methyl ester. Enoylpimeloyl-[acp] methyl ester + NADPH + H+ <=> Pimeloyl-[acyl-carrier protein] methyl ester + NADP+ (R10122, EC 1.3.1.10). Catalysed by enoyl-[acyl-carrier protein] reductase I: LAF_0320.
(10) Pimeloyl-[acyl-carrier protein] methyl ester <=> Pimeloyl-[acyl-carrier protein]. Reaction R09725. No gene is listed for this step.

## Reaction sequence 32
(1) L-Glutamine <=> Carbamoyl phosphate. 2 ATP + L-Glutamine + HCO3- + H2O <=> 2 ADP + Orthophosphate + L-Glutamate + Carbamoyl phosphate (R00575, EC 6.3.5.5). Catalysed by carbamoyl-phosphate synthase large subunit: LAF_0728, LAF_1161, LAF_1202; carbamoyl-phosphate synthase small subunit: LAF_0727, LAF_1162, LAF_1203.
(2) Carbamoyl phosphate <=> N-Carbamoyl-L-aspartate. Carbamoyl phosphate + L-Aspartate <=> Orthophosphate + N-Carbamoyl-L-aspartate (R01397, EC 2.1.3.2). Catalysed by aspartate carbamoyltransferase catalytic subunit: LAF_1205.
(3) N-Carbamoyl-L-aspartate <=> (S)-Dihydroorotate. (S)-Dihydroorotate + H2O <=> N-Carbamoyl-L-aspartate (R01993, EC 3.5.2.3). Catalysed by dihydroorotase: LAF_1204.
(4) (S)-Dihydroorotate <=> Orotate. (S)-Dihydroorotate + Fumarate <=> Orotate + Succinate (R01867, EC 1.3.98.1). Catalysed by dihydroorotate dehydrogenase (fumarate): LAF_1201.
(5) Orotate + 5-Phospho-alpha-D-ribose 1-diphosphate <=> Orotidine 5'-phosphate. Orotidine 5'-phosphate + Diphosphate <=> Orotate + 5-Phospho-alpha-D-ribose 1-diphosphate (R01870, EC 2.4.2.10). Catalysed by orotate phosphoribosyltransferase: LAF_0048.
(6) Orotidine 5'-phosphate <=> UMP. Orotidine 5'-phosphate <=> UMP + CO2 (R00965, EC 4.1.1.23). Catalysed by orotidine-5'-phosphate decarboxylase: LAF_0047.

## Reaction sequence 33 (genes listed for only part of it)
(1) Chorismate <=> Isochorismate. Reaction R01717. No gene is listed for this step.
(2) Isochorismate <=> 2-Succinyl-5-enolpyruvyl-6-hydroxy-3-cyclohexene-1-carboxylate. Reaction R08165. No gene is listed for this step.
(3) 2-Succinyl-5-enolpyruvyl-6-hydroxy-3-cyclohexene-1-carboxylate <=> (1R,6R)-6-Hydroxy-2-succinylcyclohexa-2,4-diene-1-carboxylate. Reaction R08166. No gene is listed for this step.
(4) (1R,6R)-6-Hydroxy-2-succinylcyclohexa-2,4-diene-1-carboxylate <=> 2-Succinylbenzoate. 2-Succinylbenzoate + H2O <=> (1R,6R)-6-Hydroxy-2-succinylcyclohexa-2,4-diene-1-carboxylate (R04031, EC 4.2.1.113). Catalysed by o-succinylbenzoate synthase: LAF_1655.
(5) 2-Succinylbenzoate <=> 2-Succinylbenzoyl-CoA. ATP + 2-Succinylbenzoate + CoA <=> AMP + Diphosphate + 2-Succinylbenzoyl-CoA (R04030, EC 6.2.1.26). Catalysed by o-succinylbenzoate---CoA ligase: LAF_0970.
(6) 2-Succinylbenzoyl-CoA <=> 1,4-Dihydroxy-2-naphthoyl-CoA. 2-Succinylbenzoyl-CoA <=> 1,4-Dihydroxy-2-naphthoyl-CoA + H2O (R07263, EC 4.1.3.36). Catalysed by naphthoate synthase: LAF_0969.
(7) 1,4-Dihydroxy-2-naphthoyl-CoA <=> 1,4-Dihydroxy-2-naphthoate. 1,4-Dihydroxy-2-naphthoyl-CoA + H2O <=> 1,4-Dihydroxy-2-naphthoate + CoA (R07262, EC 3.1.2.28). Catalysed by 1,4-dihydroxy-2-naphthoyl-CoA hydrolase: LAF_0968.
(8) 1,4-Dihydroxy-2-naphthoate + all-trans-Polyprenyl diphosphate <=> Demethylmenaquinol. all-trans-Polyprenyl diphosphate + 1,4-Dihydroxy-2-naphthoate <=> Demethylmenaquinol + Diphosphate + CO2 (R10757, EC 2.5.1.74). Catalysed by 1,4-dihydroxy-2-naphthoate polyprenyltransferase: LAF_1100.
(9) Demethylmenaquinol <=> Menaquinol. Demethylmenaquinol + S-Adenosyl-L-methionine <=> Menaquinol + S-Adenosyl-L-homocysteine (R09736, EC 2.1.1.163). Catalysed by demethylmenaquinone methyltransferase / 2-methoxy-6-polyprenyl-1,4-benzoquinol methylase: LAF_1076.

## Reaction sequence 34 (genes listed for only part of it)
(1) Acetyl-CoA <=> Acetoacetyl-CoA. 2 Acetyl-CoA <=> CoA + Acetoacetyl-CoA (R00238, EC 2.3.1.9). Catalysed by acetyl-CoA C-acetyltransferase: LAF_0989.
(2) Acetoacetyl-CoA + Acetyl-CoA <=> (S)-3-Hydroxy-3-methylglutaryl-CoA. (S)-3-Hydroxy-3-methylglutaryl-CoA + CoA <=> Acetyl-CoA + H2O + Acetoacetyl-CoA (R01978, EC 2.3.3.10). Catalysed by hydroxymethylglutaryl-CoA synthase: LAF_0707.
(3) (S)-3-Hydroxy-3-methylglutaryl-CoA <=> (R)-Mevalonate. Reaction R02082. No gene is listed for this step.
(4) (R)-Mevalonate <=> (R)-5-Phosphomevalonate. ATP + (R)-Mevalonate <=> ADP + (R)-5-Phosphomevalonate (R02245, EC 2.7.1.36). Catalysed by mevalonate kinase: LAF_1192.
(5) (R)-5-Phosphomevalonate <=> (R)-5-Diphosphomevalonate. ATP + (R)-5-Phosphomevalonate <=> ADP + (R)-5-Diphosphomevalonate (R03245, EC 2.7.4.2). Catalysed by phosphomevalonate kinase: LAF_1194.
(6) (R)-5-Diphosphomevalonate <=> Isopentenyl diphosphate. ATP + (R)-5-Diphosphomevalonate <=> ADP + Orthophosphate + Isopentenyl diphosphate + CO2 (R01121, EC 4.1.1.33). Catalysed by diphosphomevalonate decarboxylase: LAF_1193.
(7) Isopentenyl diphosphate <=> Dimethylallyl diphosphate (R01123, EC 5.3.3.2). Catalysed by isopentenyl-diphosphate Delta-isomerase: LAF_1195.

## Reaction sequence 35 (genes listed for only part of it)
(1) L-Glutamate <=> 4-Aminobutanoate. Reaction R00261. No gene is listed for this step.
(2) 4-Aminobutanoate <=> Succinate semialdehyde. 4-Aminobutanoate + 2-Oxoglutarate <=> Succinate semialdehyde + L-Glutamate (R01648, EC 2.6.1.19). Catalysed by 4-aminobutyrate aminotransferase: LAF_1619.
(3) Succinate semialdehyde <=> Succinate. Succinate semialdehyde + NAD+ + H2O <=> Succinate + NADH + H+ (R00713, EC 1.2.1.16). Catalysed by succinate-semialdehyde dehydrogenase / glutarate-semialdehyde dehydrogenase: LAF_0045. Alternatively: Succinate semialdehyde + NADP+ + H2O <=> Succinate + NADPH + H+ (R00714, EC 1.2.1.16, 1.2.1.79). Catalysed by succinate-semialdehyde dehydrogenase / glutarate-semialdehyde dehydrogenase: LAF_0045.

## Reaction sequence 36 (genes listed for only part of it)
(1) IMP <=> Xanthosine 5'-phosphate. IMP + NAD+ + H2O <=> Xanthosine 5'-phosphate + NADH + H+ (R01130, EC 1.1.1.205). Catalysed by IMP dehydrogenase: LAF_0081.
(2) Xanthosine 5'-phosphate <=> GMP. Reaction R01230 or R01231. No gene is listed for this step.
(3) GMP <=> GDP. ATP + GMP <=> ADP + GDP (R00332, EC 2.7.4.8). Catalysed by guanylate kinase: LAF_1255, LAF_1666.
(4) GDP <=> GTP. ATP + GDP <=> ADP + GTP (R00330, EC 2.7.4.6). Catalysed by nucleoside-diphosphate kinase: LAF_1008.

## Reaction sequence 37 (genes listed for only part of it)
(1) Pyruvate <=> (R)-2-Methylmalate. Reaction R07399. No gene is listed for this step.
(2) (R)-2-Methylmalate <=> 2-Methylmaleate. (R)-2-Methylmalate <=> 2-Methylmaleate + H2O (R03896, EC 4.2.1.35). Catalysed by 3-isopropylmalate/(R)-2-methylmalate dehydratase large subunit: LAF_0964; 3-isopropylmalate/(R)-2-methylmalate dehydratase small subunit: LAF_0963.
(3) 2-Methylmaleate <=> D-erythro-3-Methylmalate. 2-Methylmaleate + H2O <=> D-erythro-3-Methylmalate (R03898, EC 4.2.1.35). Catalysed by 3-isopropylmalate/(R)-2-methylmalate dehydratase large subunit: LAF_0964; 3-isopropylmalate/(R)-2-methylmalate dehydratase small subunit: LAF_0963.
(4) D-erythro-3-Methylmalate <=> 2-Oxobutanoate. 2-Oxobutanoate + CO2 + NADH + H+ <=> D-erythro-3-Methylmalate + NAD+ (R00994, EC 1.1.1.85). Catalysed by 3-isopropylmalate dehydrogenase: LAF_0965.

## Reaction sequence 38 (genes listed for only part of it)
(1) 3-Methyl-2-oxobutanoic acid + Acetyl-CoA <=> alpha-Isopropylmalate. Reaction R01213. No gene is listed for this step.
(2) alpha-Isopropylmalate => (2R,3S)-3-Isopropylmalate. alpha-Isopropylmalate <=> 2-Isopropylmaleate + H2O (R03968, EC 4.2.1.33). Catalysed by 3-isopropylmalate/(R)-2-methylmalate dehydratase large subunit: LAF_0964; 3-isopropylmalate/(R)-2-methylmalate dehydratase small subunit: LAF_0963. Then: (2R,3S)-3-Isopropylmalate <=> 2-Isopropylmaleate + H2O (R04001, EC 4.2.1.33). Catalysed by 3-isopropylmalate/(R)-2-methylmalate dehydratase large subunit: LAF_0964; 3-isopropylmalate/(R)-2-methylmalate dehydratase small subunit: LAF_0963.
(3) (2R,3S)-3-Isopropylmalate <=> 4-Methyl-2-oxopentanoate. (2R,3S)-3-Isopropylmalate + NAD+ <=> (2S)-2-Isopropyl-3-oxosuccinate + NADH + H+ (R04426, EC 1.1.1.85). Catalysed by 3-isopropylmalate dehydrogenase: LAF_0965. Then: 4-Methyl-2-oxopentanoate + CO2 <=> (2S)-2-Isopropyl-3-oxosuccinate (R01652). Non-enzymatic.

## Reaction sequence 39 (genes listed for only part of it)
(1) L-Methionine <=> S-Adenosyl-L-methionine. Orthophosphate + Diphosphate + S-Adenosyl-L-methionine <=> ATP + L-Methionine + H2O (R00177, EC 2.5.1.6). Catalysed by S-adenosylmethionine synthetase: LAF_1358.
(2) S-Adenosyl-L-methionine <=> S-Adenosyl-L-homocysteine. Reaction R10404. No gene is listed for this step.
(3) S-Adenosyl-L-homocysteine <=> S-Ribosyl-L-homocysteine. S-Adenosyl-L-homocysteine + H2O <=> S-Ribosyl-L-homocysteine + Adenine (R00194, EC 3.2.2.9). Catalysed by adenosylhomocysteine nucleosidase: LAF_0586.
(4) S-Ribosyl-L-homocysteine <=> L-Homocysteine. S-Ribosyl-L-homocysteine <=> (S)-4,5-Dihydroxypentane-2,3-dione + L-Homocysteine (R01291, EC 4.4.1.21). Catalysed by S-ribosylhomocysteine lyase: LAF_1600.
(5) L-Homocysteine <=> L-Cystathionine. Reaction R10305. No gene is listed for this step.
(6) L-Cystathionine <=> L-Cysteine. Reaction R01001. No gene is listed for this step.

## Reaction sequence 40 (genes listed for only part of it)
(1) 3-Phospho-D-glycerate <=> 3-Phosphonooxypyruvate. 3-Phospho-D-glycerate + NAD+ <=> 3-Phosphonooxypyruvate + NADH + H+ (R01513, EC 1.1.1.95). Catalysed by D-3-phosphoglycerate dehydrogenase / 2-oxoglutarate reductase: LAF_0769, LAF_0891, LAF_1801.
(2) 3-Phosphonooxypyruvate <=> O-Phospho-L-serine. O-Phospho-L-serine + 2-Oxoglutarate <=> 3-Phosphonooxypyruvate + L-Glutamate (R04173, EC 2.6.1.52). Catalysed by phosphoserine aminotransferase: LAF_0768.
(3) O-Phospho-L-serine <=> L-Serine. Reaction R00582. No gene is listed for this step.

## Reaction sequence 41 (genes listed for only part of it)
(1) Nitrate <=> Nitrite. Nitrite + Acceptor + H2O <=> Nitrate + Reduced acceptor (R00798, EC 1.7.99.-). Catalysed by nitrate reductase / nitrite oxidoreductase, alpha subunit: LAF_1062; nitrate reductase / nitrite oxidoreductase, beta subunit: LAF_1061; nitrate reductase gamma subunit: LAF_1059. Alternatively: Nitrate + Hydroquinone <=> Nitrite + Quinone + H2O (R09497, EC 1.7.5.1). Catalysed by nitrate reductase / nitrite oxidoreductase, alpha subunit: LAF_1062; nitrate reductase / nitrite oxidoreductase, beta subunit: LAF_1061; nitrate reductase gamma subunit: LAF_1059.
(2) Nitrite <=> Ammonia. Reaction R00787 or R05712. No gene is listed for this step.

## Further reactions
  3-Oxohexanoyl-CoA <=> Butanoyl-CoA + Acetyl-CoA. Acetyl-CoA + Butanoyl-CoA <=> CoA + 3-Oxohexanoyl-CoA (R01177, EC 2.3.1.9). Catalysed by acetyl-CoA C-acetyltransferase: LAF_0989.
  2-Hydroxymuconate <=> gamma-Oxalocrotonate (R03966, EC 5.3.2.6). Catalysed by 4-oxalocrotonate tautomerase: LAF_1122.
  2-Hydroxy-2,4-pentadienoate <=> 4-Hydroxy-2-oxopentanoate. 2-Hydroxy-2,4-pentadienoate + H2O <=> 4-Hydroxy-2-oxopentanoate (R02601, EC 4.2.1.80). Catalysed by 2-keto-4-pentenoate hydratase: LAF_0633.
  Acetaldehyde <=> Acetyl-CoA. Acetaldehyde + CoA + NAD+ <=> Acetyl-CoA + NADH + H+ (R00228, EC 1.2.1.10). Catalysed by acetaldehyde dehydrogenase / alcohol dehydrogenase: LAF_0277.
  2-Hydroxy-5-methyl-cis,cis-muconate <=> 2-Oxo-5-methyl-cis-muconate (R05389, EC 5.3.2.6). Catalysed by 4-oxalocrotonate tautomerase: LAF_1122.
  2-Oxoglutarate <=> Isocitrate. Isocitrate + NADP+ <=> 2-Oxoglutarate + CO2 + NADPH + H+ (R00267, EC 1.1.1.42). Catalysed by isocitrate dehydrogenase: LAF_0939.
  Isocitrate <=> Oxalosuccinate. Isocitrate + NADP+ <=> Oxalosuccinate + NADPH + H+ (R01899, EC 1.1.1.42). Catalysed by isocitrate dehydrogenase: LAF_0939.
  Oxalosuccinate <=> 2-Oxoglutarate. Oxalosuccinate <=> 2-Oxoglutarate + CO2 (R00268, EC 1.1.1.42). Catalysed by isocitrate dehydrogenase: LAF_0939.
  5'-Methylthioadenosine <=> 5-Methylthio-D-ribose. 5'-Methylthioadenosine + H2O <=> Adenine + 5-Methylthio-D-ribose (R01401, EC 3.2.2.9). Catalysed by adenosylhomocysteine nucleosidase: LAF_0586.

Name of this pathway: Metabolic pathways - Limosilactobacillus fermentum IFO 3956
KEGG pathway lfe01100
